GCA_014131695.1 (dienerlab/2026_strain_course): D-mannose degradation I
Organism: an organism or community that the file does not name
32 reactions and 9 genes.

- Sucrose + Protein N-pros-phosphohistidine -> 6-Phosphosucrose + Protein histidine in the cytosol. protein-Npi-phospho-L-histidine:sugar phosphotransferase (EC 2.7.1.191), encoded by CP036346_1_150 and (CP036346_1_2220 or CP036346_1_267 or CP036346_1_709 or CP036346_1_883 or CP036346_1_929).
- D-Mannose + Protein N-pros-phosphohistidine -> D-mannose-6-phosphate + Protein histidine in the cytosol. Protein-N(pai)-phosphohistidine:sugar N(pai)-phosphotransferase (EC 2.7.1.191), encoded by CP036346_1_150 and (CP036346_1_2220 or CP036346_1_267 or CP036346_1_709 or CP036346_1_883 or CP036346_1_929).
- D-mannose-6-phosphate <-> D-fructose-6-phosphate in the cytosol. D-mannose-6-phosphate aldose-ketose-isomerase (EC 5.3.1.8), encoded by CP036346_1_1955 or CP036346_1_2505 or CP036346_1_2809.
- D-mannose-6-phosphate <-> 6-O-phosphonato-beta-D-fructofuranose in the cytosol. D-mannose-6-phosphate aldose-ketose-isomerase (EC 5.3.1.8), encoded by CP036346_1_1955 or CP036346_1_2505 or CP036346_1_2809.
- GLUM + Protein N-pros-phosphohistidine -> D-Glucosamine phosphate + Protein histidine in the cytosol. Protein-N(pai)-phosphohistidine:sugar N(pai)-phosphotransferase (EC 2.7.1.191), encoded by CP036346_1_150 and (CP036346_1_2220 or CP036346_1_267 or CP036346_1_709 or CP036346_1_883 or CP036346_1_929).
- Protein N-pros-phosphohistidine + D-Mannitol -> Protein histidine + D-mannitol-1-phosphate in the cytosol. Protein-N(pai)-phosphohistidine:sugar N(pai)-phosphotransferase (EC 2.7.1.191), encoded by CP036346_1_150 and (CP036346_1_2220 or CP036346_1_267 or CP036346_1_709 or CP036346_1_883 or CP036346_1_929).
- D-Glucose + Protein N-pros-phosphohistidine -> D-glucose-6-phosphate + Protein histidine in the cytosol. Protein-N(pai)-phosphohistidine:sugar N(pai)-phosphotransferase (EC 2.7.1.191), encoded by CP036346_1_150 and (CP036346_1_2220 or CP036346_1_267 or CP036346_1_709 or CP036346_1_883 or CP036346_1_929).
- D-Fructose + Protein N-pros-phosphohistidine -> D-fructose-1-phosphate + Protein histidine in the cytosol. Protein-N(pai)-phosphohistidine:sugar N(pai)-phosphotransferase (EC 2.7.1.191), encoded by CP036346_1_150 and (CP036346_1_2220 or CP036346_1_267 or CP036346_1_709 or CP036346_1_883 or CP036346_1_929).
- Protein N-pros-phosphohistidine + L-Sorbose -> Protein histidine + L-Sorbose 1P in the cytosol. Protein-N(pai)-phosphohistidine:sugar N(pai)-phosphotransferase (EC 2.7.1.191), encoded by CP036346_1_150 and (CP036346_1_2220 or CP036346_1_267 or CP036346_1_709 or CP036346_1_883 or CP036346_1_929).
- Maltose + Protein N-pros-phosphohistidine -> maltose-6-phosphate + Protein histidine in the cytosol. Protein-N(pai)-phosphohistidine:sugar N(pai)-phosphotransferase (EC 2.7.1.191), encoded by CP036346_1_150 and (CP036346_1_2220 or CP036346_1_267 or CP036346_1_709 or CP036346_1_883 or CP036346_1_929).
- LACT + Protein N-pros-phosphohistidine -> Lactose-6-phosphate + Protein histidine in the cytosol. Protein-N(pai)-phosphohistidine:sugar N(pai)-phosphotransferase (EC 2.7.1.191), encoded by CP036346_1_150 and (CP036346_1_2220 or CP036346_1_267 or CP036346_1_709 or CP036346_1_883 or CP036346_1_929).
- Protein N-pros-phosphohistidine + Salicin -> Salicin-6P + Protein histidine in the cytosol. Protein-N(pai)-phosphohistidine:sugar N(pai)-phosphotransferase (EC 2.7.1.191), encoded by CP036346_1_150 and (CP036346_1_2220 or CP036346_1_267 or CP036346_1_709 or CP036346_1_883 or CP036346_1_929).
- Protein N-pros-phosphohistidine + Ursin -> Protein histidine + Arbutin-6P in the cytosol. Protein-N(pai)-phosphohistidine:sugar N(pai)-phosphotransferase (EC 2.7.1.191), encoded by CP036346_1_150 and (CP036346_1_2220 or CP036346_1_267 or CP036346_1_709 or CP036346_1_883 or CP036346_1_929).
- N-Acetyl-D-glucosamine + Protein N-pros-phosphohistidine -> N-Acetyl-D-glucosamine 6-phosphate + Protein histidine in the cytosol. Protein-N(pai)-phosphohistidine:sugar N(pai)-phosphotransferase (EC 2.7.1.191), encoded by CP036346_1_150 and (CP036346_1_2220 or CP036346_1_267 or CP036346_1_709 or CP036346_1_883 or CP036346_1_929).
- Protein N-pros-phosphohistidine + Dulcose -> Protein histidine + Galactitol 1-phosphate in the cytosol. Protein-N(pai)-phosphohistidine:sugar N(pai)-phosphotransferase (EC 2.7.1.191), encoded by CP036346_1_150 and (CP036346_1_2220 or CP036346_1_267 or CP036346_1_709 or CP036346_1_883 or CP036346_1_929).
- Sorbitol + Protein N-pros-phosphohistidine -> Sorbitol 6-phosphate + Protein histidine in the cytosol. Protein-N(pai)-phosphohistidine:sugar N(pai)-phosphotransferase (EC 2.7.1.191), encoded by CP036346_1_150 and (CP036346_1_2220 or CP036346_1_267 or CP036346_1_709 or CP036346_1_883 or CP036346_1_929).
- Protein N-pros-phosphohistidine + L-Ascorbate -> Protein histidine + L-Ascorbate 6-phosphate in the cytosol. rxn07486 (EC 2.7.1.191), encoded by CP036346_1_150 and (CP036346_1_2220 or CP036346_1_267 or CP036346_1_709 or CP036346_1_883 or CP036346_1_929).
- H+ + N-Acetyl-D-chondrosamine + Protein N-pros-phosphohistidine -> N-Acetyl-D-galactosamine 6-phosphate + Protein histidine in the cytosol. Protein-N(pai)-phosphohistidine:N-Acetyl-D-galactosamine N(pai)-phosphotransferase (EC 2.7.1.191), encoded by CP036346_1_150 and (CP036346_1_2220 or CP036346_1_267 or CP036346_1_709 or CP036346_1_883 or CP036346_1_929).
- H+ + Protein N-pros-phosphohistidine + D-Chondrosamine -> D-Galactosamine 6-phosphate + Protein histidine in the cytosol. Protein-N(pai)-phosphohistidine:D-Galactosamine N(pai)-phosphotransferase (EC 2.7.1.191), encoded by CP036346_1_150 and (CP036346_1_2220 or CP036346_1_267 or CP036346_1_709 or CP036346_1_883 or CP036346_1_929).
- TRHL + Protein N-pros-phosphohistidine -> Trehalose 6-phosphate + Protein histidine in the cytosol. rxn11965 (EC 2.7.1.191), encoded by CP036346_1_150 and (CP036346_1_2220 or CP036346_1_267 or CP036346_1_709 or CP036346_1_883 or CP036346_1_929).
- H+ + Protein N-pros-phosphohistidine + N-Acetylmuramate -> Protein histidine + MurNAc 6-phosphate in the cytosol. Protein-N(pai)-phosphohistidine:sugar N(pai)-phosphotransferase (EC 2.7.1.191), encoded by CP036346_1_150 and (CP036346_1_2220 or CP036346_1_267 or CP036346_1_709 or CP036346_1_883 or CP036346_1_929).
- Protein N-pros-phosphohistidine + ALPHA-D-MANNOSE -> D-mannose-6-phosphate + Protein histidine in the cytosol. Protein-N(pai)-phosphohistidine:sugar N(pai)-phosphotransferase (EC 2.7.1.191), encoded by CP036346_1_150 and (CP036346_1_2220 or CP036346_1_267 or CP036346_1_709 or CP036346_1_883 or CP036346_1_929).
- Protein N-pros-phosphohistidine + beta-D-Mannose -> D-mannose-6-phosphate + Protein histidine in the cytosol. Protein-N(pai)-phosphohistidine:sugar N(pai)-phosphotransferase (EC 2.7.1.191), encoded by CP036346_1_150 and (CP036346_1_2220 or CP036346_1_267 or CP036346_1_709 or CP036346_1_883 or CP036346_1_929).
- Protein N-pros-phosphohistidine + beta-D-Glucosamine -> D-Glucosamine phosphate + Protein histidine in the cytosol. Protein-N(pai)-phosphohistidine:sugar N(pai)-phosphotransferase (EC 2.7.1.191), encoded by CP036346_1_150 and (CP036346_1_2220 or CP036346_1_267 or CP036346_1_709 or CP036346_1_883 or CP036346_1_929).
- Protein N-pros-phosphohistidine + ALPHA-D-GLUCOSE -> Protein histidine + 6-O-phosphonato-alpha-D-glucopyranose in the cytosol. Protein-N(pai)-phosphohistidine:sugar N(pai)-phosphotransferase (EC 2.7.1.191), encoded by CP036346_1_150 and (CP036346_1_2220 or CP036346_1_267 or CP036346_1_709 or CP036346_1_883 or CP036346_1_929).
- Protein N-pros-phosphohistidine + alpha-Maltose -> maltose-6-phosphate + Protein histidine in the cytosol. Protein-N(pai)-phosphohistidine:sugar N(pai)-phosphotransferase (EC 2.7.1.191), encoded by CP036346_1_150 and (CP036346_1_2220 or CP036346_1_267 or CP036346_1_709 or CP036346_1_883 or CP036346_1_929).
- Protein N-pros-phosphohistidine + beta-Maltose -> maltose-6-phosphate + Protein histidine in the cytosol. Protein-N(pai)-phosphohistidine:sugar N(pai)-phosphotransferase (EC 2.7.1.191), encoded by CP036346_1_150 and (CP036346_1_2220 or CP036346_1_267 or CP036346_1_709 or CP036346_1_883 or CP036346_1_929).
- Protein N-pros-phosphohistidine + beta-Lactose -> Lactose-6-phosphate + Protein histidine in the cytosol. Protein-N(pai)-phosphohistidine:sugar N(pai)-phosphotransferase (EC 2.7.1.191), encoded by CP036346_1_150 and (CP036346_1_2220 or CP036346_1_267 or CP036346_1_709 or CP036346_1_883 or CP036346_1_929).
- Protein N-pros-phosphohistidine + N-Acetyl-beta-D-glucosamine -> N-Acetyl-D-glucosamine 6-phosphate + Protein histidine in the cytosol. Protein-N(pai)-phosphohistidine:sugar N(pai)-phosphotransferase (EC 2.7.1.191), encoded by CP036346_1_150 and (CP036346_1_2220 or CP036346_1_267 or CP036346_1_709 or CP036346_1_883 or CP036346_1_929).
- H+ + Protein N-pros-phosphohistidine + N-Acetyl-beta-D-galactosamine -> N-Acetyl-D-galactosamine 6-phosphate + Protein histidine in the cytosol. Protein-N(pai)-phosphohistidine:N-Acetyl-D-galactosamine N(pai)-phosphotransferase (EC 2.7.1.191), encoded by CP036346_1_150 and (CP036346_1_2220 or CP036346_1_267 or CP036346_1_709 or CP036346_1_883 or CP036346_1_929).
- Protein N-pros-phosphohistidine + N-Acetylmuramate -> Protein histidine + 2-acetamido-3-O-[(1R)-1-carboxylatoethyl]-2-deoxy-6-O-phosphonato-beta-D-glucopyranose in the cytosol. Protein-N(pai)-phosphohistidine:sugar N(pai)-phosphotransferase (EC 2.7.1.191), encoded by CP036346_1_150 and (CP036346_1_2220 or CP036346_1_267 or CP036346_1_709 or CP036346_1_883 or CP036346_1_929).
- L-Fucose + Protein N-pros-phosphohistidine -> Protein histidine + L-Fucose 1-phosphate in the cytosol. R08860 (EC 2.7.1.191), encoded by CP036346_1_150 and (CP036346_1_2220 or CP036346_1_267 or CP036346_1_709 or CP036346_1_883 or CP036346_1_929).